# Thiamine metabolism - Sinorhizobium meliloti Rm41
KEGG pathway smi00730
Organism: Sinorhizobium meliloti Rm41 (Prokaryotes > Bacteria > Alphaproteobacteria > Sinorhizobium)
Projected from a reference pathway through KEGG orthologs, so not all of it need apply to this organism.
Class: Metabolism > Metabolism of cofactors and vitamins

[Thiamine biosynthesis, prokaryotes, AIR (+ DXP/glycine) => TMP/TPP (module M00895, partly present)]
1) Sulfur-carrier protein => Adenylyl-[sulfur-carrier protein]. Reaction R07459. No gene is listed for this step.
2) Adenylyl-[sulfur-carrier protein] => Thiocarboxy-[sulfur-carrier protein]. Reaction R07461. No gene is listed for this step.
3) New starting compound: Glycine => Iminoglycine. Glycine + Oxygen <=> Iminoglycine + Hydrogen peroxide (R07463, EC 1.4.3.19). Catalysed by glycine oxidase: thiO (BN406_05180), BN406_05502.
4) 1-Deoxy-D-xylulose 5-phosphate + Iminoglycine + Thiocarboxy-[sulfur-carrier protein] => 2-[(2R,5Z)-2-Carboxy-4-methylthiazol-5(2H)-ylidene]ethyl phosphate. 1-Deoxy-D-xylulose 5-phosphate + Iminoglycine + Thiocarboxy-[sulfur-carrier protein] <=> 2-[(2R,5Z)-2-Carboxy-4-methylthiazol-5(2H)-ylidene]ethyl phosphate + Sulfur-carrier protein + 2 H2O (R10247, EC 2.8.1.10). Catalysed by thiazole synthase: thiG (BN406_05178).
5) 2-[(2R,5Z)-2-Carboxy-4-methylthiazol-5(2H)-ylidene]ethyl phosphate => 2-(2-Carboxy-4-methylthiazol-5-yl)ethyl phosphate. Reaction R09977. No gene is listed for this step.
6) New starting compound: Aminoimidazole ribotide => 4-Amino-2-methyl-5-(phosphooxymethyl)pyrimidine. Aminoimidazole ribotide + S-Adenosyl-L-methionine <=> 4-Amino-2-methyl-5-(phosphooxymethyl)pyrimidine + 5'-Deoxyadenosine + L-Methionine + Formate + CO (R03472, EC 4.1.99.17). Catalysed by phosphomethylpyrimidine synthase: thiC (BN406_05181).
7) 4-Amino-2-methyl-5-(phosphooxymethyl)pyrimidine => 4-Amino-5-hydroxymethyl-2-methylpyrimidine diphosphate. ATP + 4-Amino-2-methyl-5-(phosphooxymethyl)pyrimidine <=> ADP + 4-Amino-5-hydroxymethyl-2-methylpyrimidine diphosphate (R04509, EC 2.7.4.7). Catalysed by hydroxymethylpyrimidine/phosphomethylpyrimidine kinase: thiD (BN406_05582).
8) 4-Amino-5-hydroxymethyl-2-methylpyrimidine diphosphate + 2-(2-Carboxy-4-methylthiazol-5-yl)ethyl phosphate => Thiamin monophosphate. 4-Amino-5-hydroxymethyl-2-methylpyrimidine diphosphate + 2-(2-Carboxy-4-methylthiazol-5-yl)ethyl phosphate <=> Thiamin monophosphate + Diphosphate + CO2 (R10712, EC 2.5.1.3). Catalysed by thiamine-phosphate pyrophosphorylase: thiE2 (BN406_02638), thiE (BN406_05177).
9) Thiamin monophosphate => Thiamin diphosphate. Reaction R00617. No gene is listed for this step.

[Thiamine salvage pathway, HMP/HET => TMP (module M00899, partly present)]
1) 5-(2-Hydroxyethyl)-4-methylthiazole => 4-Methyl-5-(2-phosphooxyethyl)thiazole. Reaction R04448. No gene is listed for this step.
2) New starting compound: 4-Amino-5-hydroxymethyl-2-methylpyrimidine => 4-Amino-2-methyl-5-(phosphooxymethyl)pyrimidine. ATP + 4-Amino-5-hydroxymethyl-2-methylpyrimidine <=> ADP + 4-Amino-2-methyl-5-(phosphooxymethyl)pyrimidine (R03471, EC 2.7.1.49). Catalysed by hydroxymethylpyrimidine/phosphomethylpyrimidine kinase: thiD.
3) 4-Amino-2-methyl-5-(phosphooxymethyl)pyrimidine => 4-Amino-5-hydroxymethyl-2-methylpyrimidine diphosphate. Reaction R04509 (thiD), as in step 7 of module M00895.
4) 4-Amino-5-hydroxymethyl-2-methylpyrimidine diphosphate + 4-Methyl-5-(2-phosphooxyethyl)thiazole => Thiamin monophosphate. 4-Amino-5-hydroxymethyl-2-methylpyrimidine diphosphate + 4-Methyl-5-(2-phosphooxyethyl)thiazole <=> Diphosphate + Thiamin monophosphate (R03223, EC 2.5.1.3). Catalysed by thiamine-phosphate pyrophosphorylase: thiE2, thiE.

[Further reactions]
  Thiamine => Thiamin diphosphate. ATP + Thiamine <=> AMP + Thiamin diphosphate (R00619, EC 2.7.6.2). Catalysed by thiamine pyrophosphokinase: BN406_03051.
  Thiamin diphosphate => Thiamin triphosphate. Thiamin diphosphate + ADP <=> Thiamin triphosphate + AMP (R11319, EC 2.7.4.3). Catalysed by adenylate kinase: adk (BN406_01108).
  D-Glyceraldehyde 3-phosphate + Pyruvate => 1-Deoxy-D-xylulose 5-phosphate. Pyruvate + D-Glyceraldehyde 3-phosphate <=> 1-Deoxy-D-xylulose 5-phosphate + CO2 (R05636, EC 2.2.1.7). Catalysed by 1-deoxy-D-xylulose-5-phosphate synthase: dxs (BN406_00535).
  [Enzyme]-cysteine + L-Cysteine => [Enzyme]-S-sulfanylcysteine. [Enzyme]-cysteine + L-Cysteine <=> [Enzyme]-S-sulfanylcysteine + L-Alanine (R07460, EC 2.8.1.7). Catalysed by cysteine desulfurase: nifS (BN406_01478).
